A KEGG organism pathway
Organism: Sphingobium sp. YG1 (Prokaryotes > Bacteria > Alphaproteobacteria > Sphingobium) (part 1 of 2)
Derived from the reference map by orthology, which does not show that the pathway is active here.

[Reaction sequence 1]
1. D-Fructose 6-phosphate + D-Glyceraldehyde 3-phosphate <=> D-Erythrose 4-phosphate + D-Xylulose 5-phosphate (R01067, EC 2.2.1.1). Catalysed by transketolase: YGS_C1P1243.
2. D-Erythrose 4-phosphate + D-Fructose 6-phosphate <=> Sedoheptulose 7-phosphate + D-Glyceraldehyde 3-phosphate. Sedoheptulose 7-phosphate + D-Glyceraldehyde 3-phosphate <=> D-Erythrose 4-phosphate + D-Fructose 6-phosphate (R08575, EC 2.2.1.2). Catalysed by transaldolase: YGS_C1P0148.
3. Sedoheptulose 7-phosphate + D-Glyceraldehyde 3-phosphate <=> D-Ribose 5-phosphate + D-Xylulose 5-phosphate (R01641, EC 2.2.1.1). Catalysed by transketolase: YGS_C1P1243.
4. D-Xylulose 5-phosphate <=> D-Ribulose 5-phosphate. D-Ribulose 5-phosphate <=> D-Xylulose 5-phosphate (R01529, EC 5.1.3.1). Catalysed by ribulose-phosphate 3-epimerase: YGS_C1P2464.
5. D-Ribulose 5-phosphate <=> D-Ribose 5-phosphate. D-Ribose 5-phosphate <=> D-Ribulose 5-phosphate (R01056, EC 5.3.1.6). Catalysed by ribose 5-phosphate isomerase B: YGS_C1P0641.

[Reaction sequence 2]
1. beta-D-Glucose 6-phosphate <=> D-Glucono-1,5-lactone 6-phosphate. beta-D-Glucose 6-phosphate + NADP+ <=> D-Glucono-1,5-lactone 6-phosphate + NADPH + H+ (R02736, EC 1.1.1.363, 1.1.1.49). Catalysed by glucose-6-phosphate 1-dehydrogenase: YGS_C1P0417.
2. D-Glucono-1,5-lactone 6-phosphate <=> 6-Phospho-D-gluconate. D-Glucono-1,5-lactone 6-phosphate + H2O <=> 6-Phospho-D-gluconate (R02035, EC 3.1.1.31). Catalysed by 6-phosphogluconolactonase: YGS_C1P0422.
3. 6-Phospho-D-gluconate <=> 2-Dehydro-3-deoxy-6-phospho-D-gluconate. 6-Phospho-D-gluconate <=> 2-Dehydro-3-deoxy-6-phospho-D-gluconate + H2O (R02036, EC 4.2.1.12). Catalysed by phosphogluconate dehydratase: YGS_C1P0416.
4. 2-Dehydro-3-deoxy-6-phospho-D-gluconate <=> D-Glyceraldehyde 3-phosphate + Pyruvate (R05605, EC 4.1.2.14). Catalysed by 2-dehydro-3-deoxyphosphogluconate aldolase / (4S)-4-hydroxy-2-oxoglutarate aldolase: YGS_C1P0414.

[Reaction sequence 3]
1. Sulfate <=> Adenylyl sulfate. ATP + Sulfate <=> Diphosphate + Adenylyl sulfate (R00529, EC 2.7.7.4). Catalysed by bifunctional enzyme CysN/CysC: YGS_C2P0957; sulfate adenylyltransferase subunit 2: YGS_C2P0958.
2. Adenylyl sulfate <=> 3'-Phosphoadenylyl sulfate. ATP + Adenylyl sulfate <=> ADP + 3'-Phosphoadenylyl sulfate (R00509, EC 2.7.1.25). Catalysed by bifunctional enzyme CysN/CysC: YGS_C2P0957.
3. 3'-Phosphoadenylyl sulfate <=> Sulfite. Thioredoxin + 3'-Phosphoadenylyl sulfate <=> Thioredoxin disulfide + Sulfite + Adenosine 3',5'-bisphosphate (R02021, EC 1.8.4.8). Catalysed by phosphoadenosine phosphosulfate reductase: YGS_C1P0526.
4. Sulfite <=> Hydrogen sulfide. Hydrogen sulfide + 3 NADP+ + 3 H2O <=> Sulfite + 3 NADPH + 3 H+ (R00858, EC 1.8.1.2). Catalysed by sulfite reductase (NADPH) flavoprotein alpha-component: YGS_C2P0404; sulfite reductase (NADPH) hemoprotein beta-component: YGS_C1P0529, YGS_C2P0678.

[Reaction sequence 4 (genes listed for only part of it)]
1. Nitrate <=> Nitrite. Reaction R00791 or R00794 or R00796 or R00798. No gene is listed for this step.
2. Nitrite <=> Ammonia. Ammonia + 3 NAD+ + 2 H2O <=> Nitrite + 3 NADH + 3 H+ (R00787, EC 1.7.1.4). Catalysed by nitrite reductase [NAD(P)H] small subunit: YGS_C1P1964; nitrite reductase [NAD(P)H] large subunit: YGS_C1P1965. Alternatively: Ammonia + 3 NADP+ + 2 H2O <=> Nitrite + 3 NADPH + 3 H+ (R00789, EC 1.7.1.4). Catalysed by nitrite reductase [NAD(P)H] small subunit: YGS_C1P1964; nitrite reductase [NAD(P)H] large subunit: YGS_C1P1965.

[Reaction sequence 5]
1. Acetyl-CoA <=> Acetyl phosphate. Acetyl-CoA + Orthophosphate <=> CoA + Acetyl phosphate (R00230, EC 2.3.1.8). Catalysed by phosphate acetyltransferase: YGS_C2P0754.
2. Acetyl phosphate <=> Acetate. ATP + Acetate <=> ADP + Acetyl phosphate (R00315, EC 2.7.2.1). Catalysed by acetate kinase: YGS_C2P0753.

[Reaction sequence 6]
1. Phosphoenolpyruvate + CO2 <=> Oxaloacetate. Orthophosphate + Oxaloacetate <=> H2O + Phosphoenolpyruvate + CO2 (R00345, EC 4.1.1.31). Catalysed by phosphoenolpyruvate carboxylase: YGS_C1P2788.
2. Oxaloacetate <=> (S)-Malate. (S)-Malate + NAD+ <=> Oxaloacetate + NADH + H+ (R00342, EC 1.1.1.37). Catalysed by malate dehydrogenase: YGS_C1P0316.

[Reaction sequence 7]
1. (S)-Malate <=> Pyruvate + CO2. (S)-Malate + NADP+ <=> Pyruvate + CO2 + NADPH + H+ (R00216, EC 1.1.1.40). Catalysed by malate dehydrogenase (oxaloacetate-decarboxylating)(NADP+): YGS_C1P0662, YGS_C1P2559.
2. Pyruvate <=> Phosphoenolpyruvate. ATP + Pyruvate + Orthophosphate <=> AMP + Phosphoenolpyruvate + Diphosphate (R00206, EC 2.7.9.1). Catalysed by pyruvate, orthophosphate dikinase: YGS_C1P1021, YGS_C1P1339.

[Reaction sequence 8 (genes listed for only part of it)]
1. CO2 + D-Ribulose 1,5-bisphosphate <=> 3-Phospho-D-glycerate. Reaction R00024. No gene is listed for this step.
2. 3-Phospho-D-glycerate <=> 3-Phospho-D-glyceroyl phosphate. ATP + 3-Phospho-D-glycerate <=> ADP + 3-Phospho-D-glyceroyl phosphate (R01512, EC 2.7.2.3). Catalysed by phosphoglycerate kinase: YGS_C1P1241.
3. 3-Phospho-D-glyceroyl phosphate <=> D-Glyceraldehyde 3-phosphate. D-Glyceraldehyde 3-phosphate + Orthophosphate + NAD+ <=> 3-Phospho-D-glyceroyl phosphate + NADH + H+ (R01061, EC 1.2.1.12). Catalysed by glyceraldehyde 3-phosphate dehydrogenase (phosphorylating): YGS_C1P1242.
4. D-Glyceraldehyde 3-phosphate <=> Glycerone phosphate (R01015, EC 5.3.1.1). Catalysed by triosephosphate isomerase (TIM): YGS_C1P1545.
5. D-Glyceraldehyde 3-phosphate + Glycerone phosphate <=> D-Fructose 1,6-bisphosphate. D-Fructose 1,6-bisphosphate <=> Glycerone phosphate + D-Glyceraldehyde 3-phosphate (R01068, EC 4.1.2.13). Catalysed by fructose-bisphosphate aldolase, class I: YGS_C1P1239.
6. D-Fructose 1,6-bisphosphate <=> D-Fructose 6-phosphate. D-Fructose 1,6-bisphosphate + H2O <=> D-Fructose 6-phosphate + Orthophosphate (R00762, EC 3.1.3.11). Catalysed by fructose-1,6-bisphosphatase I: YGS_C1P3215; fructose-1,6-bisphosphatase II / sedoheptulose-1,7-bisphosphatase: YGS_C1P2892.
7. D-Fructose 6-phosphate + D-Glyceraldehyde 3-phosphate <=> D-Erythrose 4-phosphate + D-Xylulose 5-phosphate. Reaction R01067 (YGS_C1P1243), as in step 1 of reaction sequence 1.
8. D-Erythrose 4-phosphate + Glycerone phosphate <=> Sedoheptulose 1,7-bisphosphate. Sedoheptulose 1,7-bisphosphate <=> Glycerone phosphate + D-Erythrose 4-phosphate (R01829, EC 4.1.2.13). Catalysed by fructose-bisphosphate aldolase, class I: YGS_C1P1239.
9. From the product of step 7: D-Erythrose 4-phosphate + D-Fructose 6-phosphate <=> Sedoheptulose 7-phosphate + D-Glyceraldehyde 3-phosphate. Reaction R08575 (YGS_C1P0148), as in step 2 of reaction sequence 1.
10. From the product of step 8: Sedoheptulose 1,7-bisphosphate <=> Sedoheptulose 7-phosphate. Sedoheptulose 1,7-bisphosphate + H2O <=> Sedoheptulose 7-phosphate + Orthophosphate (R01845, EC 3.1.3.11, 3.1.3.37). Catalysed by fructose-1,6-bisphosphatase II / sedoheptulose-1,7-bisphosphatase: YGS_C1P2892.
11. Sedoheptulose 7-phosphate + D-Glyceraldehyde 3-phosphate <=> D-Ribose 5-phosphate + D-Xylulose 5-phosphate. Reaction R01641 (YGS_C1P1243), as in step 3 of reaction sequence 1.
12. D-Ribose 5-phosphate <=> D-Ribulose 5-phosphate. Reaction R01056 (YGS_C1P0641), as in step 5 of reaction sequence 1.
13. From the product of step 11: D-Xylulose 5-phosphate <=> D-Ribulose 5-phosphate. Reaction R01529 (YGS_C1P2464), as in step 4 of reaction sequence 1.
14. D-Ribulose 5-phosphate <=> D-Ribulose 1,5-bisphosphate. Reaction R01523. No gene is listed for this step.

[Reaction sequence 9 (genes listed for only part of it)]
1. beta-D-Glucose 6-phosphate <=> D-Glucono-1,5-lactone 6-phosphate. Reaction R02736 (YGS_C1P0417), as in step 1 of reaction sequence 2. Alternatively: beta-D-Glucose 6-phosphate + NAD+ <=> D-Glucono-1,5-lactone 6-phosphate + NADH + H+ (R10907, EC 1.1.1.363). Catalysed by glucose-6-phosphate 1-dehydrogenase: YGS_C1P0417.
2. D-Glucono-1,5-lactone 6-phosphate <=> 6-Phospho-D-gluconate. Reaction R02035 (YGS_C1P0422), as in step 2 of reaction sequence 2.
3. 6-Phospho-D-gluconate <=> D-Ribulose 5-phosphate. Reaction R01528 or R10221. No gene is listed for this step.
4. D-Ribulose 5-phosphate <=> D-Xylulose 5-phosphate. Reaction R01529 (YGS_C1P2464), as in step 4 of reaction sequence 1.
5. From the product of step 3: D-Ribulose 5-phosphate <=> D-Ribose 5-phosphate. Reaction R01056 (YGS_C1P0641), as in step 5 of reaction sequence 1.
6. D-Ribose 5-phosphate + D-Xylulose 5-phosphate <=> Sedoheptulose 7-phosphate + D-Glyceraldehyde 3-phosphate. Reaction R01641 (YGS_C1P1243), as in step 3 of reaction sequence 1.
7. Sedoheptulose 7-phosphate + D-Glyceraldehyde 3-phosphate <=> D-Erythrose 4-phosphate + D-Fructose 6-phosphate. Reaction R08575 (YGS_C1P0148), as in step 2 of reaction sequence 1.
8. D-Erythrose 4-phosphate + D-Xylulose 5-phosphate <=> D-Fructose 6-phosphate + D-Glyceraldehyde 3-phosphate. Reaction R01067 (YGS_C1P1243), as in step 1 of reaction sequence 1.
9. D-Fructose 6-phosphate <=> alpha-D-Glucose 6-phosphate. alpha-D-Glucose 6-phosphate <=> D-Fructose 6-phosphate (R13199, EC 5.3.1.9). Catalysed by glucose-6-phosphate isomerase: YGS_C1P1086.
10. alpha-D-Glucose 6-phosphate <=> beta-D-Glucose 6-phosphate (R02739, EC 5.3.1.9). Catalysed by glucose-6-phosphate isomerase: YGS_C1P1086.

[Reaction sequence 10 (genes listed for only part of it)]
1. Acetyl-CoA <=> Pyruvate. Reaction R01196 or R10866. No gene is listed for this step.
2. Pyruvate <=> Phosphoenolpyruvate. Reaction R00206 (YGS_C1P1021, YGS_C1P1339), as in step 2 of reaction sequence 7.
3. Phosphoenolpyruvate <=> Oxaloacetate. Reaction R00345 (YGS_C1P2788), as in step 1 of reaction sequence 6.
4. Oxaloacetate <=> (S)-Malate. Reaction R00342 (YGS_C1P0316), as in step 2 of reaction sequence 6.
5. (S)-Malate <=> Fumarate. (S)-Malate <=> Fumarate + H2O (R01082, EC 4.2.1.2). Catalysed by fumarate hydratase, class I: YGS_C1P2414; fumarate hydratase, class II: YGS_C1P3021.
6. Fumarate <=> Succinate. Quinone + Succinate <=> Hydroquinone + Fumarate (R02164, EC 1.3.5.1). Catalysed by succinate dehydrogenase flavoprotein subunit: YGS_C1P1870; succinate dehydrogenase iron-sulfur subunit: YGS_C1P0313; succinate dehydrogenase cytochrome b subunit: YGS_C1P1872; succinate dehydrogenase membrane anchor subunit: YGS_C1P1871.
7. Succinate <=> Succinyl-CoA. ATP + Succinate + CoA <=> ADP + Orthophosphate + Succinyl-CoA (R00405, EC 6.2.1.5). Catalysed by succinyl-CoA synthetase alpha subunit: YGS_C1P0318; succinyl-CoA synthetase beta subunit: YGS_C1P1617.
8. Succinyl-CoA <=> 2-Oxoglutarate. Reaction R01197. No gene is listed for this step.
9. 2-Oxoglutarate <=> Isocitrate. Isocitrate + NADP+ <=> 2-Oxoglutarate + CO2 + NADPH + H+ (R00267, EC 1.1.1.42). Catalysed by isocitrate dehydrogenase: YGS_C1P1596.
10. Isocitrate <=> cis-Aconitate. Isocitrate <=> cis-Aconitate + H2O (R01900, EC 4.2.1.3). Catalysed by aconitate hydratase: YGS_C1P1486; aconitate hydratase 2 / 2-methylisocitrate dehydratase: YGS_C1P1487.
11. cis-Aconitate <=> Citrate. Citrate <=> cis-Aconitate + H2O (R01325, EC 4.2.1.3). Catalysed by aconitate hydratase: YGS_C1P1486; aconitate hydratase 2 / 2-methylisocitrate dehydratase: YGS_C1P1487.
12. Citrate <=> (3S)-Citryl-CoA. Reaction R01322. No gene is listed for this step.
13. (3S)-Citryl-CoA <=> Oxaloacetate + Acetyl-CoA. Reaction R00354. No gene is listed for this step.

[Reaction sequence 11 (genes listed for only part of it)]
1. Acetyl-CoA <=> Acetoacetyl-CoA. 2 Acetyl-CoA <=> CoA + Acetoacetyl-CoA (R00238, EC 2.3.1.16, 2.3.1.9). Catalysed by acetyl-CoA C-acetyltransferase: YGS_C1P0426, YGS_C1P1101, YGS_C1P1322, YGS_C2P1011; acetyl-CoA acyltransferase: YGS_C1P1322, YGS_C2P0705.
2. Acetoacetyl-CoA <=> (R)-3-Hydroxybutanoyl-CoA. (R)-3-Hydroxybutanoyl-CoA + NADP+ <=> Acetoacetyl-CoA + NADPH + H+ (R01977, EC 1.1.1.36). Catalysed by acetoacetyl-CoA reductase: YGS_C1P1839.
3. (R)-3-Hydroxybutanoyl-CoA <=> Crotonoyl-CoA. Reaction R03027. No gene is listed for this step.
4. Crotonoyl-CoA <=> (2S)-Ethylmalonyl-CoA. Reaction R09291. No gene is listed for this step.
5. (2S)-Ethylmalonyl-CoA <=> (2R)-Ethylmalonyl-CoA (R09979, EC 5.1.99.1). Catalysed by methylmalonyl-CoA/ethylmalonyl-CoA epimerase: YGS_C1P1094.
6. (2R)-Ethylmalonyl-CoA <=> (2S)-Methylsuccinyl-CoA. Reaction R09292. No gene is listed for this step.
7. (2S)-Methylsuccinyl-CoA <=> 2-Methylfumaryl-CoA. Reaction R09293. No gene is listed for this step.
8. 2-Methylfumaryl-CoA <=> L-erythro-3-Methylmalyl-CoA. Reaction R05076. No gene is listed for this step.
9. L-erythro-3-Methylmalyl-CoA <=> Propanoyl-CoA + Glyoxylate. Reaction R00934. No gene is listed for this step.
10. Glyoxylate <=> L-Malyl-CoA. Reaction R00473. No gene is listed for this step.
11. L-Malyl-CoA <=> (S)-Malate. L-Malyl-CoA + H2O <=> (S)-Malate + CoA (R10612, EC 3.1.2.30). Catalysed by (3S)-malyl-CoA thioesterase: YGS_C1P0058.
12. From the product of step 9: Propanoyl-CoA <=> (S)-Methylmalonyl-CoA. ATP + Propanoyl-CoA + HCO3- <=> ADP + Orthophosphate + (S)-Methylmalonyl-CoA (R01859, EC 6.4.1.3). Catalysed by propionyl-CoA carboxylase alpha subunit: YGS_C1P1097; propionyl-CoA carboxylase beta subunit: YGS_C1P1093.
13. (S)-Methylmalonyl-CoA <=> (R)-Methylmalonyl-CoA. (R)-Methylmalonyl-CoA <=> (S)-Methylmalonyl-CoA (R02765, EC 5.1.99.1). Catalysed by methylmalonyl-CoA/ethylmalonyl-CoA epimerase: YGS_C1P1094.
14. (R)-Methylmalonyl-CoA <=> Succinyl-CoA (R00833, EC 5.4.99.2). Catalysed by methylmalonyl-CoA mutase: YGS_C1P1095.

[Reaction sequence 12 (genes listed for only part of it)]
1. Oxaloacetate + Propanoyl-CoA <=> 2-Methylcitrate. Reaction R00931. No gene is listed for this step.
2. 2-Methylcitrate <=> 2-Methyl-trans-aconitate. Reaction R11263. No gene is listed for this step.
3. 2-Methyl-trans-aconitate <=> (Z)-But-2-ene-1,2,3-tricarboxylate. Reaction R11264. No gene is listed for this step.
4. (Z)-But-2-ene-1,2,3-tricarboxylate <=> (2S,3R)-3-Hydroxybutane-1,2,3-tricarboxylate. (2S,3R)-3-Hydroxybutane-1,2,3-tricarboxylate <=> (Z)-But-2-ene-1,2,3-tricarboxylate + H2O (R04425, EC 4.2.1.99). Catalysed by aconitate hydratase 2 / 2-methylisocitrate dehydratase: YGS_C1P1487; aconitate hydratase A / 2-methylisocitrate dehydratase: YGS_C1P1486.
5. (2S,3R)-3-Hydroxybutane-1,2,3-tricarboxylate <=> Succinate. (2S,3R)-3-Hydroxybutane-1,2,3-tricarboxylate <=> Pyruvate + Succinate (R00409, EC 4.1.3.30). Catalysed by isocitrate/methylisocitrate lyase: YGS_C1P1906.
6. Succinate <=> Fumarate. Reaction R02164 (YGS_C1P1870, YGS_C1P0313, YGS_C1P1872, YGS_C1P1871), as in step 6 of reaction sequence 10.
7. Fumarate <=> (S)-Malate. Reaction R01082 (YGS_C1P2414, YGS_C1P3021), as in step 5 of reaction sequence 10.
8. (S)-Malate <=> Oxaloacetate. Reaction R00342 (YGS_C1P0316), as in step 2 of reaction sequence 6. Alternatively: (S)-Malate + Quinone <=> Oxaloacetate + Hydroquinone (R00361, EC 1.1.5.4). Catalysed by malate dehydrogenase (quinone): YGS_C1P0854.

[Reaction sequence 13 (genes listed for only part of it)]
1. D-Galacturonate <=> D-Tagaturonate (R01983, EC 5.3.1.12). Catalysed by glucuronate isomerase: YGS_C2P1020, YGS_C2P1097.
2. D-Tagaturonate <=> D-Altronate. Reaction R02555. No gene is listed for this step.
3. D-Altronate <=> 2-Dehydro-3-deoxy-D-gluconate. D-Altronate <=> 2-Dehydro-3-deoxy-D-gluconate + H2O (R01540, EC 4.2.1.7). Catalysed by altronate hydrolase: YGS_C2P1019; altronate dehydratase large subunit: YGS_C2P1068.
4. 2-Dehydro-3-deoxy-D-gluconate <=> 2-Dehydro-3-deoxy-6-phospho-D-gluconate. ATP + 2-Dehydro-3-deoxy-D-gluconate <=> ADP + 2-Dehydro-3-deoxy-6-phospho-D-gluconate (R01541, EC 2.7.1.45). Catalysed by 2-dehydro-3-deoxygluconokinase: YGS_C1P0337.
5. 2-Dehydro-3-deoxy-6-phospho-D-gluconate <=> Pyruvate + D-Glyceraldehyde 3-phosphate. Reaction R05605 (YGS_C1P0414), as in step 4 of reaction sequence 2.

[Further reactions]
  Acetyl-CoA <=> Malonyl-CoA. ATP + Acetyl-CoA + HCO3- <=> ADP + Orthophosphate + Malonyl-CoA (R00742, EC 6.4.1.2). Catalysed by acetyl-CoA carboxylase, biotin carboxylase subunit: YGS_C1P0025, YGS_C1P1347; acetyl-CoA carboxylase carboxyl transferase subunit alpha: YGS_C1P1571; acetyl-CoA carboxylase carboxyl transferase subunit beta: YGS_C1P0687; acetyl-CoA carboxylase biotin carboxyl carrier protein: YGS_C1P0026, YGS_C1P1338, YGS_C1P1348.
  3-Hydroxypropionyl-CoA <=> Propenoyl-CoA. 3-Hydroxypropionyl-CoA <=> Propenoyl-CoA + H2O (R03045, EC 4.2.1.17). Catalysed by enoyl-CoA hydratase: YGS_C1P0431, YGS_C2P1089; 3-hydroxyacyl-CoA dehydrogenase / enoyl-CoA hydratase / 3-hydroxybutyryl-CoA epimerase: YGS_C1P0425.
  Propenoyl-CoA <=> Propanoyl-CoA. Propanoyl-CoA + NADP+ <=> Propenoyl-CoA + NADPH + H+ (R00919, EC 1.3.1.-). Catalysed by acrylyl-CoA reductase (NADPH): YGS_C2P0559.
  Crotonoyl-CoA <=> (S)-3-Hydroxybutanoyl-CoA. (S)-3-Hydroxybutanoyl-CoA <=> Crotonoyl-CoA + H2O (R03026, EC 4.2.1.17). Catalysed by enoyl-CoA hydratase: YGS_C1P0431, YGS_C2P1089; 3-hydroxyacyl-CoA dehydrogenase / enoyl-CoA hydratase / 3-hydroxybutyryl-CoA epimerase: YGS_C1P0425.
  (S)-3-Hydroxybutanoyl-CoA <=> Acetoacetyl-CoA. (S)-3-Hydroxybutanoyl-CoA + NAD+ <=> Acetoacetyl-CoA + NADH + H+ (R01975, EC 1.1.1.35). Catalysed by 3-hydroxyacyl-CoA dehydrogenase / enoyl-CoA hydratase / 3-hydroxybutyryl-CoA epimerase: YGS_C1P0425; 3-hydroxyacyl-CoA dehydrogenase: YGS_C2P0706.
  2-Hydroxy-2,4-pentadienoate <=> 4-Hydroxy-2-oxopentanoate. 2-Hydroxy-2,4-pentadienoate + H2O <=> 4-Hydroxy-2-oxopentanoate (R02601, EC 4.2.1.80). Catalysed by 2-keto-4-pentenoate hydratase: YGS_C2P1039.
  Oxaloacetate + Acetyl-CoA <=> Citrate. Citrate + CoA <=> Acetyl-CoA + H2O + Oxaloacetate (R00351, EC 2.3.3.1). Catalysed by citrate synthase: YGS_C1P1206.
  Isocitrate <=> Oxalosuccinate. Isocitrate + NADP+ <=> Oxalosuccinate + NADPH + H+ (R01899, EC 1.1.1.42). Catalysed by isocitrate dehydrogenase: YGS_C1P1596.
  Oxalosuccinate <=> 2-Oxoglutarate. Oxalosuccinate <=> 2-Oxoglutarate + CO2 (R00268, EC 1.1.1.42). Catalysed by isocitrate dehydrogenase: YGS_C1P1596.
  2-Oxoglutarate <=> L-Glutamate. L-Glutamate + NADP+ + H2O <=> 2-Oxoglutarate + Ammonia + NADPH + H+ (R00248, EC 1.4.1.13). Catalysed by glutamate synthase (NADPH) large chain: YGS_C1P2225; glutamate synthase (NADPH) small chain: YGS_C1P2224.
  5-Oxopentanoate <=> Glutarate. 5-Oxopentanoate + NAD+ + H2O <=> Glutarate + NADH + H+ (R02401, EC 1.2.1.20). Catalysed by succinate-semialdehyde dehydrogenase / glutarate-semialdehyde dehydrogenase: YGS_C1P0885, YGS_C2P0428, YGS_C2P1472.
  Delta1-Piperideine-2-carboxylate <=> L-Pipecolate. L-Pipecolate + NADP+ <=> Delta1-Piperideine-2-carboxylate + NADPH + H+ (R02203, EC 1.5.1.21). Catalysed by delta1-piperideine-2-carboxylate reductase: YGS_C2P1173.
  Glycine <=> L-Serine. 5,10-Methylenetetrahydrofolate + Glycine + H2O <=> Tetrahydrofolate + L-Serine (R00945, EC 2.1.2.1). Catalysed by glycine hydroxymethyltransferase: YGS_C1P0640.
  Hydroxypyruvate <=> D-Glycerate. D-Glycerate + NAD+ <=> Hydroxypyruvate + NADH + H+ (R01388, EC 1.1.1.26, 1.1.1.81). Catalysed by glyoxylate reductase: YGS_C1P1492; glyoxylate/hydroxypyruvate reductase: YGS_C2P0020.
  2-Phospho-D-glycerate <=> Phosphoenolpyruvate. 2-Phospho-D-glycerate <=> Phosphoenolpyruvate + H2O (R00658, EC 4.2.1.11). Catalysed by enolase 1/2/3: YGS_C1P0584.
  trans-Cinnamate <=> cis-3-(3-Carboxyethenyl)-3,5-cyclohexadiene-1,2-diol. trans-Cinnamate + Oxygen + NADH + H+ <=> cis-3-(3-Carboxyethenyl)-3,5-cyclohexadiene-1,2-diol + NAD+ (R06783, EC 1.14.12.19). Catalysed by 3-phenylpropionate/trans-cinnamate dioxygenase ferredoxin reductase component: YGS_C1P0465.
  trans-3-Hydroxycinnamate <=> trans-2,3-Dihydroxycinnamate. trans-3-Hydroxycinnamate + Oxygen + NADH + H+ <=> trans-2,3-Dihydroxycinnamate + H2O + NAD+ (R06787, EC 1.14.13.127). Catalysed by 3-(3-hydroxy-phenyl)propionate hydroxylase: YGS_C1P1636.
  4-Methylbenzyl alcohol <=> p-Tolualdehyde. 4-Methylbenzyl alcohol + NAD+ <=> p-Tolualdehyde + NADH + H+ (R05282, EC 1.1.1.90). Catalysed by aryl-alcohol dehydrogenase: YGS_C1P1365, YGS_C1P2960, YGS_C2P0397, YGS_C2P0960.
  2-Methylbenzyl alcohol <=> 2-Methylbenzaldehyde. 2-Methylbenzyl alcohol + NAD+ <=> 2-Methylbenzaldehyde + NADH + H+ (R05348, EC 1.1.1.90). Catalysed by aryl-alcohol dehydrogenase: YGS_C1P1365, YGS_C1P2960, YGS_C2P0397, YGS_C2P0960.
  3-Methylbenzyl alcohol <=> 3-Methylbenzaldehyde. 3-Methylbenzyl alcohol + NAD+ <=> 3-Methylbenzaldehyde + NADH + H+ (R05347, EC 1.1.1.90). Catalysed by aryl-alcohol dehydrogenase: YGS_C1P1365, YGS_C1P2960, YGS_C2P0397, YGS_C2P0960.
  2-(1,2-Epoxy-1,2-dihydrophenyl)acetyl-CoA <=> 2-Oxepin-2(3H)-ylideneacetyl-CoA (R09837, EC 5.3.3.18). Catalysed by 2-(1,2-epoxy-1,2-dihydrophenyl)acetyl-CoA isomerase: YGS_C1P1321.
  3-Oxo-5,6-dehydrosuberyl-CoA <=> 5-Carboxy-2-pentenoyl-CoA. 3-Oxo-5,6-dehydrosuberyl-CoA + CoA <=> 5-Carboxy-2-pentenoyl-CoA + Acetyl-CoA (R09839, EC 2.3.1.223). Catalysed by 2-(1,2-epoxy-1,2-dihydrophenyl)acetyl-CoA isomerase: YGS_C1P1321.
  5-Carboxy-2-pentenoyl-CoA <=> (3S)-3-Hydroxyadipyl-CoA. 5-Carboxy-2-pentenoyl-CoA + H2O <=> (3S)-3-Hydroxyadipyl-CoA (R06942, EC 4.2.1.17). Catalysed by enoyl-CoA hydratase: YGS_C1P0431, YGS_C2P1089; 3-hydroxyacyl-CoA dehydrogenase / enoyl-CoA hydratase / 3-hydroxybutyryl-CoA epimerase: YGS_C1P0425.
  (3S)-3-Hydroxyadipyl-CoA <=> 3-Oxoadipyl-CoA. (3S)-3-Hydroxyadipyl-CoA + NAD+ <=> 3-Oxoadipyl-CoA + NADH + H+ (R06941, EC 1.1.1.157, 1.1.1.35). Catalysed by 3-hydroxybutyryl-CoA dehydrogenase: YGS_C1P2507, YGS_C2P0328, YGS_C2P0736; 3-hydroxyacyl-CoA dehydrogenase / enoyl-CoA hydratase / 3-hydroxybutyryl-CoA epimerase: YGS_C1P0425.
  3-Oxoadipyl-CoA <=> Succinyl-CoA. Succinyl-CoA + Acetyl-CoA <=> CoA + 3-Oxoadipyl-CoA (R00829, EC 2.3.1.16). Catalysed by acetyl-CoA acyltransferase: YGS_C1P1322, YGS_C2P0705.
  Acetate <=> Acetyl-CoA. ATP + Acetate + CoA <=> AMP + Diphosphate + Acetyl-CoA (R00235, EC 6.2.1.1). Catalysed by acetyl-CoA synthetase: YGS_C1P2242, YGS_C2P0005.
  10-Formyltetrahydrofolate <=> 5,10-Methenyltetrahydrofolate. 5,10-Methenyltetrahydrofolate + H2O <=> 10-Formyltetrahydrofolate + H+ (R01655, EC 3.5.4.9). Catalysed by methylenetetrahydrofolate dehydrogenase (NADP+) / methenyltetrahydrofolate cyclohydrolase: YGS_C1P2002, YGS_C2P1136.
  5,10-Methenyltetrahydrofolate <=> 5,10-Methylenetetrahydrofolate. 5,10-Methylenetetrahydrofolate + NADP+ <=> 5,10-Methenyltetrahydrofolate + NADPH (R01220, EC 1.5.1.5). Catalysed by methylenetetrahydrofolate dehydrogenase (NADP+) / methenyltetrahydrofolate cyclohydrolase: YGS_C1P2002, YGS_C2P1136.
  5,10-Methylenetetrahydrofolate <=> 5-Methyltetrahydrofolate. 5-Methyltetrahydrofolate + NAD+ <=> 5,10-Methylenetetrahydrofolate + NADH + H+ (R07168, EC 1.5.1.54). Catalysed by methylenetetrahydrofolate reductase (NADH): YGS_C1P1914, YGS_C2P1134.
  (2R)-3-Sulfolactate <=> 3-Sulfopyruvate. (2R)-3-Sulfolactate + NAD+ <=> 3-Sulfopyruvate + NADH + H+ (R07136, EC 1.1.1.37). Catalysed by malate dehydrogenase: YGS_C1P0316.
  L-Aspartate <=> 4-Phospho-L-aspartate. ATP + L-Aspartate <=> ADP + 4-Phospho-L-aspartate (R00480, EC 2.7.2.4). Catalysed by aspartate kinase: YGS_C1P0061.
  4-Phospho-L-aspartate <=> L-Aspartate 4-semialdehyde. L-Aspartate 4-semialdehyde + Orthophosphate + NADP+ <=> 4-Phospho-L-aspartate + NADPH + H+ (R02291, EC 1.2.1.11). Catalysed by aspartate-semialdehyde dehydrogenase: YGS_C1P1111.
  2-Hydroxy-5-carboxymethylmuconate semialdehyde <=> 5-Carboxymethyl-2-hydroxymuconate. 2-Hydroxy-5-carboxymethylmuconate semialdehyde + NAD+ + H2O <=> 5-Carboxymethyl-2-hydroxymuconate + NADH + H+ (R04418, EC 1.1.1.312). Catalysed by 2-hydroxy-4-carboxymuconate semialdehyde hemiacetal dehydrogenase: YGS_C2P1458.
  2,3-Dihydroxy-p-cumate <=> 2-Hydroxy-3-carboxy-6-oxo-7-methylocta-2,4-dienoate. 2,3-Dihydroxy-p-cumate + Oxygen <=> 2-Hydroxy-3-carboxy-6-oxo-7-methylocta-2,4-dienoate (R05248, EC 1.13.11.-). Catalysed by 2,3-dihydroxy-p-cumate/2,3-dihydroxybenzoate 3,4-dioxygenase: YGS_C1P1634.
  3-Oxopropanoate <=> Acetyl-CoA. 3-Oxopropanoate + CoA + NAD+ <=> Acetyl-CoA + CO2 + NADH + H+ (R00705, EC 1.2.1.18, 1.2.1.27). Catalysed by malonate-semialdehyde dehydrogenase (acetylating) / methylmalonate-semialdehyde dehydrogenase: YGS_C2P1086.
  3-Oxopropanoate <=> Acetyl-CoA. 3-Oxopropanoate + CoA + NADP+ <=> Acetyl-CoA + CO2 + NADPH + H+ (R00706, EC 1.2.1.18). Catalysed by malonate-semialdehyde dehydrogenase (acetylating) / methylmalonate-semialdehyde dehydrogenase: YGS_C2P1086.
  Oxaloacetate <=> Phosphoenolpyruvate. ATP + Oxaloacetate <=> ADP + Phosphoenolpyruvate + CO2 (R00341, EC 4.1.1.49). Catalysed by phosphoenolpyruvate carboxykinase (ATP): YGS_C1P0049.
  3-(Methylthio)propanoyl-CoA <=> 3-(Methylthio)acryloyl-CoA. 3-(Methylthio)propanoyl-CoA + Acceptor <=> 3-(Methylthio)acryloyl-CoA + Reduced acceptor (R11130, EC 1.3.99.41). Catalysed by 3-(methylsulfanyl)propanoyl-CoA dehydrogenase: YGS_C1P1862, YGS_C2P0707, YGS_C2P1214.
  Benzyl alcohol <=> Benzaldehyde. Benzyl alcohol + NAD+ <=> Benzaldehyde + NADH + H+ (R01763, EC 1.1.1.90). Catalysed by aryl-alcohol dehydrogenase: YGS_C1P1365, YGS_C1P2960, YGS_C2P0397, YGS_C2P0960.
  Phthalate <=> cis-4,5-Dihydroxycyclohexa-1(6),2-diene-1,2-dicarboxylate. Phthalate + Oxygen + NADH + H+ <=> cis-4,5-Dihydroxycyclohexa-1(6),2-diene-1,2-dicarboxylate + NAD+ (R03630, EC 1.14.12.7). Catalysed by phthalate 4,5-dioxygenase: YGS_C1P1166.
  Acetaldehyde <=> Acetate. Acetaldehyde + NAD+ + H2O <=> Acetate + NADH + H+ (R00710, EC 1.2.1.3). Catalysed by aldehyde dehydrogenase (NAD+): YGS_C1P1170, YGS_C1P2757, YGS_C2P0067, YGS_C2P0406, YGS_C2P0562, YGS_C2P0721, YGS_C2P1470.
  Acetate <=> Acetyl-CoA. ATP + Acetate + CoA <=> ADP + Acetyl-CoA + Orthophosphate (R00229, EC 6.2.1.13). Catalysed by acetate---CoA ligase (ADP-forming): YGS_C2P0025.
  Acetaldehyde <=> Acetate. Acetaldehyde + NADP+ + H2O <=> Acetate + NADPH + H+ (R00711, EC 1.2.1.-). Catalysed by aldehyde dehydrogenase: YGS_C1P2674.
  Glycolate <=> Glyoxylate. Glycolate + NADP+ <=> Glyoxylate + NADPH + H+ (R00465, EC 1.1.1.79). Catalysed by glyoxylate/hydroxypyruvate reductase: YGS_C2P0020.
  Glycolate <=> Glyoxylate. Glycolate + NAD+ <=> Glyoxylate + NADH + H+ (R00717, EC 1.1.1.26). Catalysed by glyoxylate reductase: YGS_C1P1492.
  Succinate <=> Succinyl-CoA. Succinyl-CoA + Acetate <=> Acetyl-CoA + Succinate (R10343, EC 2.8.3.18). Catalysed by succinyl-CoA:acetate CoA-transferase: YGS_C1P2197.
  Fumarate + Acetoacetate <=> 4-Fumarylacetoacetate. Acetoacetate + Fumarate <=> 4-Fumarylacetoacetate + H2O (R01364, EC 3.7.1.2). Catalysed by fumarylacetoacetase: YGS_C2P1026; fumarylacetoacetate (FAA) hydrolase: YGS_C2P0781.
  (S)-Malate <=> Glyoxylate. (S)-Malate + CoA <=> Acetyl-CoA + H2O + Glyoxylate (R00472, EC 2.3.3.9). Catalysed by malate synthase: YGS_C1P0664.
  Pyruvate <=> Phosphoenolpyruvate. ATP + Pyruvate <=> ADP + Phosphoenolpyruvate (R00200, EC 2.7.1.40). Catalysed by pyruvate kinase: YGS_C1P1881.
  Pyruvate <=> Acetyl-CoA. Pyruvate + CoA + NAD+ <=> Acetyl-CoA + CO2 + NADH + H+ (R00209, EC 1.2.1.104). Catalysed by pyruvate dehydrogenase E1 component subunit alpha: YGS_C1P0586; pyruvate dehydrogenase E1 component subunit beta: YGS_C1P0587; dihydrolipoyl dehydrogenase: YGS_C1P0322, YGS_C1P0942; pyruvate dehydrogenase E2 component (dihydrolipoyllysine-residue acetyltransferase): YGS_C1P0940.
  Succinate semialdehyde <=> Succinate. Succinate semialdehyde + NAD+ + H2O <=> Succinate + NADH + H+ (R00713, EC 1.2.1.16). Catalysed by succinate-semialdehyde dehydrogenase / glutarate-semialdehyde dehydrogenase: YGS_C1P0885, YGS_C2P0428, YGS_C2P1472.
  Succinate semialdehyde <=> Succinate. Succinate semialdehyde + NADP+ + H2O <=> Succinate + NADPH + H+ (R00714, EC 1.2.1.16, 1.2.1.79). Catalysed by succinate-semialdehyde dehydrogenase / glutarate-semialdehyde dehydrogenase: YGS_C1P0885, YGS_C2P0428, YGS_C2P1472.
  (S)-3-Hydroxybutanoyl-CoA <=> Acetoacetyl-CoA. (S)-3-Hydroxybutanoyl-CoA + NADP+ <=> Acetoacetyl-CoA + NADPH + H+ (R01976, EC 1.1.1.157). Catalysed by 3-hydroxybutyryl-CoA dehydrogenase: YGS_C1P2507, YGS_C2P0328, YGS_C2P0736.
  L-Glutamate <=> L-Glutamine. 2 L-Glutamate + NADP+ <=> L-Glutamine + 2-Oxoglutarate + NADPH + H+ (R00114, EC 1.4.1.13). Catalysed by glutamate synthase (NADPH) large chain: YGS_C1P2225; glutamate synthase (NADPH) small chain: YGS_C1P2224.
  L-Glutamate <=> 2-Oxoglutarate. L-Glutamate + NAD+ + H2O <=> 2-Oxoglutarate + Ammonia + NADH + H+ (R00243, EC 1.4.1.2). Catalysed by glutamate dehydrogenase: YGS_C1P1829.
  2-Oxoglutarate <=> Succinyl-CoA. 2-Oxoglutarate + CoA + NAD+ <=> Succinyl-CoA + CO2 + NADH + H+ (R08549, EC 1.2.1.105). Catalysed by 2-oxoglutarate dehydrogenase E1 component: YGS_C1P0319; dihydrolipoyl dehydrogenase: YGS_C1P0322, YGS_C1P0942; 2-oxoglutarate dehydrogenase E2 component (dihydrolipoamide succinyltransferase): YGS_C1P0320.
  L-Glutamate <=> L-Glutamyl-tRNA(Glu). tRNA(Glu) + L-Glutamate + ATP <=> L-Glutamyl-tRNA(Glu) + Diphosphate + AMP (R05578, EC 6.1.1.17). Catalysed by glutamyl-tRNA synthetase: YGS_C1P1205, YGS_C1P2486.
  5-Aminolevulinate <=> Porphobilinogen. 2 5-Aminolevulinate <=> Porphobilinogen + 2 H2O (R00036, EC 4.2.1.24). Catalysed by porphobilinogen synthase: YGS_C1P0410.
  Porphobilinogen <=> Hydroxymethylbilane. 4 Porphobilinogen + H2O <=> Hydroxymethylbilane + 4 Ammonia (R00084, EC 2.5.1.61). Catalysed by hydroxymethylbilane synthase: YGS_C1P2482.
  Hydroxymethylbilane <=> Uroporphyrinogen III. Hydroxymethylbilane <=> Uroporphyrinogen III + H2O (R03165, EC 4.2.1.75). Catalysed by uroporphyrinogen-III synthase: YGS_C1P2483.
  Uroporphyrinogen III <=> Precorrin 2. 2 S-Adenosyl-L-methionine + Uroporphyrinogen III <=> 2 S-Adenosyl-L-homocysteine + Precorrin 2 (R03194, EC 2.1.1.107). Catalysed by uroporphyrin-III C-methyltransferase / precorrin-2 dehydrogenase / sirohydrochlorin ferrochelatase: YGS_C1P1976; uroporphyrin-III C-methyltransferase: YGS_C1P0531, YGS_C1P1962.
  Precorrin 2 <=> Sirohydrochlorin. Precorrin 2 + NAD+ <=> Sirohydrochlorin + NADH + H+ (R03947, EC 1.3.1.76). Catalysed by uroporphyrin-III C-methyltransferase / precorrin-2 dehydrogenase / sirohydrochlorin ferrochelatase: YGS_C1P1976.

The pathway described above: Microbial metabolism in diverse environments - Sphingobium sp. YG1
KEGG pathway spyg01120
Class: Pathway map
